Thiamine metabolism in Listeria monocytogenes serotype 4b str. 81-0592
Subsystem of 1196160.3 (emmamglass/PATHGENN), a genome-scale metabolic model of Listeria monocytogenes serotype 4b str. 81-0592. It holds 10 reactions and 12 genes.
The model file names no subsystems; reactions are grouped by the subsystem or pathway that their identifiers have in BiGG, VMH, KEGG or MetaCyc, so a group may be only a fragment of its pathway.
Identifiers like lmf:LMOf2365_1382 are KEGG genes, often of other species, which seem to stand in for this genome's matching genes.

1. 1-Deoxy-D-Xylulose-5-Phosphate Synthase (rxn27845_c), EC 2.2.1.7
   Pyruvate + H+ + Glyceraldehyde3-phosphate => 1-deoxy-D-xylulose5-phosphate + CO2  (cytosol)
   Genes: lmf:LMOf2365_1382

2. Hydroxyethylthiazole Kinase (rxn31983_c), EC 2.7.1.50
   4-Methyl-5--2-hydroxyethyl-thiazole + ATP <=> 4-Methyl-5--2-phosphoethyl-thiazole + ADP + H+  (cytosol)
   Genes: lmc:Lm4b_00335

3. Tmp-Ppase (rxn29006_c), EC 2.5.1.3
   4-Amino-2-methyl-5-diphosphomethylpyrimidine + H+ + 4-Methyl-5--2-phosphoethyl-thiazole <=> Thiamine phosphate + PPi  (cytosol)
   Genes: lmf:LMOf2365_0336

4. Rxnqt-4191.D (rxn33098_c), EC 3.1.3.-, 3.1.3.100, 3.1.3.2
   H2O + Thiamine phosphate => Thiamin + Phosphate + H+  (cytosol)
   Genes: psuu:Psuf_007680 or ach:Achl_0061 or lmf:LMOf2365_1847 or lmf:LMOf2365_1349 or llm:llmg_1854

5. Thiamine Pyrophosphokinase (rxn32226_c), EC 2.7.6.2
   ATP + Thiamin <=> AMP + TPP + H+  (cytosol)
   Genes: lmf:LMOf2365_1845

6. Thiamin Diphosphate Phosphohydrolase (rxn31790_c), EC 3.6.1.15
   H2O + TPP <=> Phosphate + H+ + Thiamine phosphate  (cytosol)
   Genes: psuu:Psuf_007680 or ach:Achl_0061 or lmf:LMOf2365_1847 or lmf:LMOf2365_1349

7. ATP:thiamine phosphotransferase (rxn01538_c), EC 2.7.1.89
   ADP + Thiamine phosphate => ATP + Thiamin  (cytosol)
   Genes: psky:A6B44_06485

8. Hydroxymethylpyrimidine Kinase (Phosphorylating) (rxn28046_c), EC 2.7.1.49
   Toxopyrimidine + ATP <=> ADP + H+ + 4-Amino-5-phosphomethyl-2-methylpyrimidine  (cytosol)
   Genes: lmf:LMOf2365_0335

9. Hydroxymethylpyrimidine Phosphokinase (rxn28109_c), EC 2.7.4.7
   4-Amino-5-phosphomethyl-2-methylpyrimidine + ATP <=> ADP + 4-Amino-2-methyl-5-diphosphomethylpyrimidine  (cytosol)
   Genes: lmf:LMOf2365_0335

10. Thiamin Hydrolase (rxn32104_c), EC 3.5.99.2
   Toxopyrimidine + 4-Methyl-5--2-hydroxyethyl-thiazole => H2O + Thiamin  (cytosol)
   Genes: lmf:LMOf2365_0333

Genes: lmf:LMOf2365_1382, lmc:Lm4b_00335, lmf:LMOf2365_0336, lmf:LMOf2365_0335, psuu:Psuf_007680, ach:Achl_0061, lmf:LMOf2365_1847, lmf:LMOf2365_1349, llm:llmg_1854, lmf:LMOf2365_0333, psky:A6B44_06485, lmf:LMOf2365_1845